blankName (saracardoso/Metabolic_Models): Drug metabolism (part 4 of 4)
Organism: Homo sapiens
572 reactions and 55 genes.

424. efflux of AM4N (cyclosporine) into portal blood (MAR12505)
   AM4N (cyclosporine) [cytosol] → AM4N (cyclosporine) [extracellular]
   Evidence: PMID 8849485, 1389941, 8361996, 8595701 Closed in the default model.

425. AM4NCSitr (MAR12935)
   AM4N (cyclosporine) [cytosol] → AM4N (cyclosporine) [endoplasmic reticulum] Closed in the default model.

426. oxidation of cyclosporine to AM9 in hepatocytes (MAR12506), EC 1.14.13.-, 1.14.14.1
   H+ + NADPH + O2 + cyclosporine → H2O + NADP+ + AM9 (cyclosporine)  (endoplasmic reticulum)
   Genes: CYP3A5 or CYP3A4
   Evidence: PMID 8361996, 2568911, 10503812 Closed in the default model.

427. AM9CSAitr (MAR13025)
   AM9 (cyclosporine) [endoplasmic reticulum] → AM9 (cyclosporine) [cytosol] Closed in the default model.

428. efflux of AM9-cyclosporine into bile (MAR12507)
   ATP [cytosol] + H2O [cytosol] + AM9 (cyclosporine) [cytosol] → ADP [cytosol] + H+ [cytosol] + Pi [cytosol] + AM9 (cyclosporine) [extracellular]
   Evidence: PMID 8361996, 8595701, 3276417, 1788988 Closed in the default model.

429. efflux of AM9 (cyclosporine) into portal blood (MAR12508)
   AM9 (cyclosporine) [cytosol] → AM9 (cyclosporine) [extracellular]
   Evidence: PMID 8849485, 1389941, 8361996, 8595701 Closed in the default model.

430. excretion of carboxy-gliclazide into bile (MAR12530)
   ATP [cytosol] + H2O [cytosol] + carboxy-gliclazide [cytosol] → ADP [cytosol] + H+ [cytosol] + Pi [cytosol] + carboxy-gliclazide [extracellular]
   Evidence: PMID 1794262 Closed in the default model.

431. oxidation of methyl-hydroxy-gliclazide to carboxy-gliclazide in hepatocytes (MAR12531)
   O2 + Methyl-hydroxy-gliclazide → H+ + H2O + carboxy-gliclazide  (endoplasmic reticulum)
   Evidence: PMID 18204476, 1794262, 17517049, 8825191, 3984386 Closed in the default model.

432. CRGLZitr (MAR12938)
   carboxy-gliclazide [endoplasmic reticulum] → carboxy-gliclazide [cytosol] Closed in the default model.

433. excretion of carboxy-gliclazide into hepatic vein (MAR12532)
   carboxy-gliclazide [cytosol] → carboxy-gliclazide [extracellular]
   Evidence: PMID 8825191 Closed in the default model.

434. hydroxylation of cerivastatin-M1 to M24 in hepatocytes (MAR12533), EC 1.14.14.1, 1.14.13.-
   H+ + NADPH + O2 + cerivastatin-M1 → H2O + NADP+ + cerivastatin-M24  (endoplasmic reticulum)
   Genes: CYP2C8 or CYP3A4
   Evidence: PMID 10976657, 12433802, 9172950, 10976657, 20739906, 9804052, 11129127 Closed in the default model.

435. CRVSM24itr (MAR12941)
   cerivastatin-M24 [endoplasmic reticulum] → cerivastatin-M24 [cytosol] Closed in the default model.

436. efflux of cerivastatin-M24 into bile (MAR12547)
   ATP [cytosol] + H2O [cytosol] + cerivastatin-M24 [cytosol] → ADP [cytosol] + H+ [cytosol] + Pi [cytosol] + cerivastatin-M24 [extracellular]
   Genes: ABCG2 Closed in the default model.

437. exit of cerivastatin-M24 into hepatic vein (MAR12548)
   cerivastatin-M24 [cytosol] → cerivastatin-M24 [extracellular]
   Evidence: PMID 10976657 Closed in the default model.

438. exit of cerivastatin-M1 into hepatic vein (MAR12534)
   cerivastatin-M1 [cytosol] → cerivastatin-M1 [extracellular]
   Evidence: PMID 10976657 Closed in the default model.

439. demethylation of cerivastatin-M23 to M24 in hepatocytes (MAR12535), EC 1.14.14.1, 1.14.13.-
   2 H+ + NADPH + O2 + SAH + cerivastatin-M23 → H2O2 + NADP+ + SAM + cerivastatin-M24  (endoplasmic reticulum)
   Genes: CYP2C8 or CYP3A4
   Evidence: PMID 10976657, 12433802, 9172950, 10976657, 20739906, 9804052, 11129127 Closed in the default model.

440. cerivastatin uptake by hepatocytes by active transport (MAR12536)
   ATP [cytosol] + H2O [cytosol] + cerivastatin [extracellular] → ADP [cytosol] + H+ [cytosol] + Pi [cytosol] + cerivastatin [cytosol]
   Evidence: PMID 10976657 Closed in the default model.

441. efflux of cerivastatin by P-gp or BCRP from the enterocytes into lumen (MAR12537), EC 3.6.3.44
   ATP [cytosol] + H2O [cytosol] + cerivastatin [cytosol] → ADP [cytosol] + H+ [cytosol] + Pi [cytosol] + cerivastatin [extracellular]
   Genes: ABCB1 or ABCG2
   Evidence: PMID 20103563 Closed in the default model.

442. cerivastatin uptake by enterocytes (MAR12550)
   cerivastatin [extracellular] → cerivastatin [cytosol]
   Evidence: PMID 10976657 Closed in the default model.

443. CRVSitr (MAR12939)
   cerivastatin [cytosol] → cerivastatin [endoplasmic reticulum] Closed in the default model.

444. demethylation of cerivastatin to M1 in hepatocytes (MAR12539), EC 1.14.14.1, 1.14.13.-
   2 H+ + NADPH + O2 + SAH + cerivastatin → H2O2 + NADP+ + SAM + cerivastatin-M1  (endoplasmic reticulum)
   Genes: CYP2C8 or CYP3A4
   Evidence: PMID 12433802, 9172950, 10976657, 20739906, 9804052, 11129127 Closed in the default model.

445. glucuronidation of cerivastatin-M1 (MAR12557), EC 2.4.1.17
   UDP-glucuronate + cerivastatin-M1 → H+ + UDP + cerivastatin-M1-glucuronide  (endoplasmic reticulum)
   Genes: UGT1A1 or UGT1A3
   Evidence: PMID 9172950, 11950779, 15801541

446. beta-glucuronidase of cerivastatin-M1-glucuronide to M1 form (MAR12540), EC 3.2.1.31
   H2O + cerivastatin-M1-glucuronide → glucuronate + cerivastatin-M1  (endoplasmic reticulum)
   Genes: GUSB
   Evidence: PMID 9172950, 11950779, 15801541

447. spontaneous conversion of glucuronide to cerivastatin-M22 in hepatocytes (MAR12542)
   SAM + cerivastatin-M1-glucuronide → glucuronate + H+ + SAH + cerivastatin-M22  (endoplasmic reticulum)
   Evidence: PMID 9172950, 11950779, 15801541 Closed in the default model.

448. CRVSM22itr (MAR12940)
   cerivastatin-M22 [endoplasmic reticulum] → cerivastatin-M22 [cytosol] Closed in the default model.

449. de-lactonization of cerivastatin-M22 to cerivastatin-M1 in hepatocytes (MAR12538)
   H+ + H2O + SAH + cerivastatin-M22 → SAM + cerivastatin-M1  (cytosol)
   Evidence: PMID 9172950, 11950779, 15801541 Closed in the default model.

450. efflux of cerivastatin-M1 into bile (MAR12541)
   ATP [cytosol] + H2O [cytosol] + cerivastatin-M1 [cytosol] → ADP [cytosol] + H+ [cytosol] + Pi [cytosol] + cerivastatin-M1 [extracellular]
   Genes: ABCG2 Closed in the default model.

451. hydroxylation of cerivastatin to M23 in hepatocytes (MAR12543), EC 1.14.14.1
   H+ + NADPH + O2 + cerivastatin → H2O + NADP+ + cerivastatin-M23  (endoplasmic reticulum)
   Genes: CYP2C8
   Evidence: PMID 12433802, 9172950, 10976657, 20739906, 9804052, 11129127 Closed in the default model.

452. glucuronidation of cerivastatin-M23 (MAR12558), EC 2.4.1.17
   UDP-glucuronate + cerivastatin-M23 → H+ + UDP + cerivastatin-M23-glucuronide  (endoplasmic reticulum)
   Genes: UGT1A1 or UGT1A3
   Evidence: PMID 9172950, 11950779, 15801541

453. beta-glucuronidase of cerivastatin-M23-glucuronide to M23 form (MAR12544), EC 3.2.1.31
   H2O + cerivastatin-M23-glucuronide → glucuronate + cerivastatin-M23  (endoplasmic reticulum)
   Genes: GUSB
   Evidence: PMID 9172950, 11950779, 15801541

454. spontaneous conversion of glucuronide to cerivastatin-M31 in hepatocytes (MAR12549)
   SAM + cerivastatin-M23-glucuronide → glucuronate + H+ + SAH + cerivastatin-M31  (endoplasmic reticulum)
   Evidence: PMID 9172950, 11950779, 15801541 Closed in the default model.

455. cerivastatin uptake by hepatocytes (MAR12551)
   HCO3- [cytosol] + cerivastatin [extracellular] → HCO3- [extracellular] + cerivastatin [cytosol]
   Genes: SLCO1B1 Closed in the default model.

456. uptake of cyclosporine by the enterocytes (MAR12555)
   cyclosporine [extracellular] ⇌ cyclosporine [cytosol]
   Evidence: PMID 1540489

457. efflux of cyclosporine by P-gp from the enterocytes into lumen (MAR12556), EC 3.6.3.44
   ATP [cytosol] + H2O [cytosol] + cyclosporine [cytosol] → ADP [cytosol] + H+ [cytosol] + Pi [cytosol] + cyclosporine [extracellular]
   Genes: ABCB1
   Evidence: PMID 20103563

458. CSAitr (MAR12943)
   cyclosporine [cytosol] → cyclosporine [endoplasmic reticulum] Closed in the default model.

459. formation of deoxy-fluvastatin-dinor (MAR12562), EC 1.3.3.6, 4.2.1.17, 1.1.1.35, 2.3.1.16
   CoA + H2O + NAD+ + fluvastatin → acetyl-CoA + H+ + H2O2 + NADH + deoxy-fluvastatin-dinor  (peroxisome)
   Genes: ACAA1 or EHHADH or HSD17B4 or ACOX1
   Evidence: PMID 9804052, 8104114 Closed in the default model.

460. oxidation of fluvastatin to N-desisopropyl-fluvastatin in hepatocytes (MAR12564), EC 1.14.13.-
   4 H+ + NADPH + O2 + 3 SAH + fluvastatin → H2O2 + NADP+ + 3 SAM + N-desisopropyl-fluvastatin  (endoplasmic reticulum)
   Genes: CYP2C9
   Evidence: PMID 10064574, 11368292, 8104114, 9804052 Closed in the default model.

461. excretion of dehydro-gliclazide into bile (MAR12566)
   ATP [cytosol] + H2O [cytosol] + dehydro-gliclazide [cytosol] → ADP [cytosol] + H+ [cytosol] + Pi [cytosol] + dehydro-gliclazide [extracellular]
   Evidence: PMID 1794262 Closed in the default model.

462. dehydrogenation of gliclazide to dehydro-gliclazide in hepatocytes (MAR12567)
   NADP+ + Gliclazide → H+ + NADPH + dehydro-gliclazide  (cytosol)
   Evidence: PMID 8825191 Closed in the default model.

463. excretion of dehydro-gliclazide into hepatic vein (MAR12568)
   dehydro-gliclazide [cytosol] → dehydro-gliclazide [extracellular]
   Evidence: PMID 8825191 Closed in the default model.

464. oxidation of pravastatin to desacyl pravastatin in hepatocytes (MAR12569), EC 1.14.13.-
   6 H+ + NADPH + 5 SAH + pravastatin → 2 H2O + NADP+ + 5 SAM + desacyl dehydro-pravastatin  (endoplasmic reticulum)
   Genes: CYP3A4
   Evidence: PMID 9929499, 1680649, 9804052, 11192474

465. DSPVSitr (MAR12946)
   desacyl dehydro-pravastatin [endoplasmic reticulum] ⇌ desacyl dehydro-pravastatin [cytosol]

466. efflux of desacyl dehydro-pravastatin into bile (MAR12570)
   ATP [cytosol] + H2O [cytosol] + desacyl dehydro-pravastatin [cytosol] → ADP [cytosol] + H+ [cytosol] + Pi [cytosol] + desacyl dehydro-pravastatin [extracellular]
   Genes: ABCC2 or ABCB11 or ABCG2
   Evidence: PMID 16714062, 17177112 Closed in the default model.

467. exit of desacyl dehydro-pravastatin into hepatic vein (MAR12571)
   desacyl dehydro-pravastatin [cytosol] ⇌ desacyl dehydro-pravastatin [extracellular]
   Evidence: PMID 1680649, 11192473, 9804052, 16714062, 18563955

468. formation of epoxy derivative of tacrolimus in hepatocytes (MAR12572)
   3 H+ + O2 + 3 SAH + Tacrolimus → 3 SAM + 31-O-Desmethyl,19-Hydroxy,37, 39-Epoxy-tacrolimus  (endoplasmic reticulum)
   Evidence: PMID 12190331, 7536652, 17965516, 16501005 Closed in the default model.

469. glucuronidation of fluvastatin (MAR12720)
   UDP-glucuronate + fluvastatin → H+ + UDP + fluvstatin-glucuronide  (endoplasmic reticulum)
   Evidence: PMID 15801541, 11950779, 8104114 Closed in the default model.

470. spontaneous conversion of glucuronide to trans-lactone-fluvastatin in hepatocytes (MAR12857)
   fluvstatin-glucuronide → glucuronate + trans-lactone-fluvastatin  (endoplasmic reticulum)
   Evidence: PMID 15801541, 11950779, 8104114 Closed in the default model.

471. hydrolysis of lactone to fluvastatin in hepatocytes (MAR12724)
   H2O + trans-lactone-fluvastatin → fluvastatin  (endoplasmic reticulum)
   Evidence: PMID 15801541, 11950779, 8104114 Closed in the default model.

472. TLACFVSitr (MAR12984)
   trans-lactone-fluvastatin [endoplasmic reticulum] → trans-lactone-fluvastatin [cytosol] Closed in the default model.

473. exit of trans-lactone-fluvastatin into hepatic vein for excretion in urine (MAR12858)
   trans-lactone-fluvastatin [cytosol] → trans-lactone-fluvastatin [extracellular]
   Evidence: PMID 8104114, 11368292 Closed in the default model.

474. efflux of fluvastatin into bile for excretion into faeces (MAR12725)
   ATP [cytosol] + H2O [cytosol] + fluvastatin [cytosol] → ADP [cytosol] + H+ [cytosol] + Pi [cytosol] + fluvastatin [extracellular] Closed in the default model.

475. uptake of fluvastatin by enterocytes (MAR12727)
   HCO3- [cytosol] + fluvastatin [extracellular] → HCO3- [extracellular] + fluvastatin [cytosol]
   Genes: SLCO2B1 Closed in the default model.

476. efflux of fluvastatin from enterocytes into portal blood (MAR12726)
   fluvastatin [cytosol] → fluvastatin [extracellular]
   Evidence: PMID 11368292 Closed in the default model.

477. threo isomer formation of fluvastatin (MAR12854)
   fluvastatin → threo-isomer of fluvastain  (cytosol)
   Evidence: PMID 8104114 Closed in the default model.

478. exit of threo-isomer of fluvastain into hepatic vein for excretion in urine (MAR12855)
   threo-isomer of fluvastain [cytosol] → threo-isomer of fluvastain [extracellular]
   Evidence: PMID 8104114, 11368292 Closed in the default model.

479. FVSitx (MAR12948)
   fluvastatin [cytosol] → fluvastatin [peroxisome] Closed in the default model.

480. FVSCOAhc (MAR12994)
   ATP + CoA + fluvastatin → AMP + PPi + fluvastatin-CoA form  (cytosol) Closed in the default model.

481. FVSCOAitx (MAR12949)
   fluvastatin-CoA form [cytosol] → fluvastatin-CoA form [peroxisome] Closed in the default model.

482. beta oxidation (4 cycles) & CYP oxidation of fluvastatin-CoA to des-isoproylpropionic-acid-fluvastatin-CoA in hepatocytes (MAR12808), EC 1.3.3.6, 4.2.1.17, 1.1.1.35, 2.3.1.16, 1.14.13.-
   4 CoA + 2 H2O + 4 NAD+ + NADPH + 2 O2 + fluvastatin-CoA form → 4 acetyl-CoA + 3 H+ + 2 H2O2 + 4 NADH + NADP+ + des-isoproylpropionic-acid-fluvastatin-CoA  (peroxisome)
   Genes: ACAA1 or EHHADH or HSD17B4 or CYP2C9 or ACOX1
   Evidence: PMID 9804052, 8104114 Closed in the default model.

483. PROFVSCOAitx (MAR12973)
   des-isoproylpropionic-acid-fluvastatin-CoA [peroxisome] → des-isoproylpropionic-acid-fluvastatin-CoA [cytosol] Closed in the default model.

484. thioesterase/ hydrolase for release of des-isoproylpropionic-acid-fluvastatin in hepatocytes (MAR12809)
   H2O + 2 SAM + des-isoproylpropionic-acid-fluvastatin-CoA → CoA + 2 H+ + 2 SAH + des-isoproylpropionic-acid-fluvastatin  (cytosol)
   Evidence: PMID 9804052, 8104114 Closed in the default model.

485. exit of des-isoproylpropionic-acid-fluvastatin into hepatic vein (MAR12810)
   des-isoproylpropionic-acid-fluvastatin [cytosol] → des-isoproylpropionic-acid-fluvastatin [extracellular]
   Evidence: PMID 8104114, 11368292 Closed in the default model.

486. FVSitr (MAR13023)
   fluvastatin [cytosol] → fluvastatin [endoplasmic reticulum] Closed in the default model.

487. excretion of gliclazide into bile (MAR12730)
   ATP [cytosol] + H2O [cytosol] + Gliclazide [cytosol] → ADP [cytosol] + H+ [cytosol] + Pi [cytosol] + Gliclazide [extracellular]
   Evidence: PMID 1794262 Closed in the default model.

488. uptake of gliclazide into enterocytes (MAR12731)
   Gliclazide [extracellular] → Gliclazide [cytosol]
   Evidence: PMID 18844675, 1794262 Closed in the default model.

489. GLZitr (MAR12953)
   Gliclazide [cytosol] → Gliclazide [endoplasmic reticulum] Closed in the default model.

490. oxidation of gliclazide to methyl-hydroxy-gliclazide in hepatocytes (MAR12790), EC 1.14.13.-, 1.14.14.1
   H+ + NADPH + O2 + Gliclazide → H2O + NADP+ + Methyl-hydroxy-gliclazide  (endoplasmic reticulum)
   Genes: CYP2C18 or CYP2C9 or CYP2C19
   Evidence: PMID 18204476, 1794262, 17517049, 8825191, 3984386 Closed in the default model.

491. MHGLZitr (MAR13017)
   Methyl-hydroxy-gliclazide [endoplasmic reticulum] → Methyl-hydroxy-gliclazide [cytosol] Closed in the default model.

492. excretion of Methyl-hydroxy-gliclazide into bile (MAR12789)
   ATP [cytosol] + H2O [cytosol] + Methyl-hydroxy-gliclazide [cytosol] → ADP [cytosol] + H+ [cytosol] + Pi [cytosol] + Methyl-hydroxy-gliclazide [extracellular]
   Evidence: PMID 1794262 Closed in the default model.

493. excretion of Methyl-hydroxy-gliclazide into hepatic vein (MAR12791)
   Methyl-hydroxy-gliclazide [cytosol] → Methyl-hydroxy-gliclazide [extracellular]
   Evidence: PMID 8825191 Closed in the default model.

494. oxidation of losartan to active metabolite EXP3174 (M6) in hepatocytes (MAR12756), EC 1.14.13.-
   O2 + Losartan → H+ + H2O + Losartan-E3174/ losartan-M6  (endoplasmic reticulum)
   Genes: CYP2C9 or CYP3A4
   Evidence: PMID 16029066, 7736913, 1352222, 8529329, 7736926, 11408373 Closed in the default model.

495. glucuronidation of losartan-M6 to losartan-M4 in hepatocytes (MAR12765)
   UDP-glucuronate + Losartan-E3174/ losartan-M6 → UDP + Losartan-M4 (glucuronide derivative)  (endoplasmic reticulum)
   Evidence: PMID 16029066, 1352222, 18378273 Closed in the default model.

496. LST4EXPitr (MAR13016)
   Losartan-E3174/ losartan-M6 [endoplasmic reticulum] → Losartan-E3174/ losartan-M6 [cytosol] Closed in the default model.

497. uptake of Losartan-E3174 into hepatocytes (MAR12757)
   chloride [cytosol] + Losartan-E3174/ losartan-M6 [extracellular] → chloride [extracellular] + Losartan-E3174/ losartan-M6 [cytosol]
   Evidence: PMID 12024214 Closed in the default model.

498. uptake of losartan via antiport into enterocytes (MAR12772)
   chloride [cytosol] + Losartan [extracellular] ⇌ chloride [extracellular] + Losartan [cytosol]
   Evidence: PMID 12024214

499. efflux of Torasemide-M1 into hepatic vein (MAR12859)
   chloride [extracellular] + Torasemide-M1 [cytosol] → chloride [cytosol] + Torasemide-M1 [extracellular]
   Evidence: PMID 9474471 Closed in the default model.

500. uptake of Losartan-N2-glucuronide / Losartan-M7 into hepatocytes (MAR12771)
   chloride [cytosol] + Losartan-N2-glucuronide / Losartan-M7 [extracellular] → chloride [extracellular] + Losartan-N2-glucuronide / Losartan-M7 [cytosol]
   Evidence: PMID 12024214 Closed in the default model.

501. efflux of Torasemide-M3 into hepatic vein (MAR12861)
   chloride [extracellular] + Torasemide-M3 [cytosol] → chloride [cytosol] + Torasemide-M3 [extracellular]
   Evidence: PMID 9474471 Closed in the default model.

502. efflux of Torasemide-M5 into hepatic vein (MAR12863)
   chloride [extracellular] + Torasemide-M5 [cytosol] → chloride [cytosol] + Torasemide-M5 [extracellular]
   Evidence: PMID 9474471 Closed in the default model.

503. efflux of Torasemide into hepatic vein (MAR12866)
   chloride [extracellular] + Torasemide [cytosol] → chloride [cytosol] + Torasemide [extracellular]
   Evidence: PMID 9474471 Closed in the default model.

504. uptake of torasemide into enterocytes via antiport (MAR12865)
   HCO3- [cytosol] + Torasemide [extracellular] → HCO3- [extracellular] + Torasemide [cytosol] Closed in the default model.

505. TMDitr (MAR12986)
   Torasemide [cytosol] → Torasemide [endoplasmic reticulum] Closed in the default model.

506. tolyl methylhydroxylation of torasemide in hepatocytes (MAR12860), EC 1.14.13.-
   H+ + NADPH + O2 + Torasemide → H2O + NADP+ + Torasemide-M1  (endoplasmic reticulum)
   Genes: CYP2C9
   Evidence: PMID 7891318, 9474471, 15592327, 16969365, 19442083 Closed in the default model.

507. oxidation of torasemide-M1 to M5 in hepatocytes (MAR12864), EC 1.14.13.-
   O2 + Torasemide-M1 → H+ + H2O + Torasemide-M5  (endoplasmic reticulum)
   Genes: CYP2C9
   Evidence: PMID 7891318, 9474471, 15592327, 16969365, 19442083 Closed in the default model.

508. TMDM1itr (MAR12987)
   Torasemide-M1 [endoplasmic reticulum] → Torasemide-M1 [cytosol] Closed in the default model.

509. hydroxylation of torasemide to torasemide-M3 in hepatocytes (MAR12862)
   H+ + NADPH + O2 + Torasemide → H2O + NADP+ + Torasemide-M3  (endoplasmic reticulum)
   Evidence: PMID 7891318, 9474471, 15592327, 16969365, 19442083 Closed in the default model.

510. uptake of torasemide into hepatocytes via OAT1 (MAR12867)
   AKG [cytosol] + Na+ [extracellular] + Torasemide [extracellular] → AKG [extracellular] + Na+ [cytosol] + Torasemide [cytosol]
   Genes: SLC22A6
   Evidence: PMID 15039295, 16934049, 15592327, 10919840 Closed in the default model.

511. uptake of torasemide into enterocytes via diffusion (MAR12868)
   Torasemide [extracellular] → Torasemide [cytosol] Closed in the default model.

512. efflux of losartan by P-gp from the enterocytes into lumen (MAR12760), EC 3.6.3.44
   ATP [cytosol] + H2O [cytosol] + Losartan [cytosol] → ADP [cytosol] + H+ [cytosol] + Pi [cytosol] + Losartan [extracellular]
   Genes: ABCB1
   Evidence: PMID 20103563

513. uptake of losartan via diffusion into enterocytes (MAR12773)
   Losartan [extracellular] → Losartan [cytosol]
   Evidence: PMID 10725273, 18824524 Closed in the default model.

514. LSTNitr (MAR12959)
   Losartan [cytosol] → Losartan [endoplasmic reticulum] Closed in the default model.

515. formation of losartan-N1-glucuronide in hepatocytes (MAR12758), EC 2.4.1.17
   UDP-glucuronate + Losartan → UDP + Losartan-N1-glucuronide  (endoplasmic reticulum)
   Genes: UGT1A10
   Evidence: PMID 18378273 Closed in the default model.

516. oxidation of losartan to Losartan-M1 in hepatocytes (MAR12761), EC 1.14.13.-
   H+ + NADPH + O2 + Losartan → H2O + NADP+ + Losartan-M1  (endoplasmic reticulum)
   Genes: CYP2C9 or CYP3A4
   Evidence: PMID 16029066, 1352222, 18378273 Closed in the default model.

517. oxidation of losartan to Losartan-M2 in hepatocytes (MAR12763), EC 1.14.13.-
   H+ + NADPH + O2 + Losartan → H2O + NADP+ + Losartan-M2  (endoplasmic reticulum)
   Genes: CYP2C9 or CYP3A4
   Evidence: PMID 16029066, 1352222, 18378273 Closed in the default model.

518. oxidation of losartan to Losartan-M5 in hepatocytes (MAR12767), EC 1.14.13.-
   H+ + NADPH + O2 + Losartan → H2O + NADP+ + Losartan-M5  (endoplasmic reticulum)
   Genes: CYP2C9 or CYP3A4
   Evidence: PMID 16029066, 1352222, 18378273 Closed in the default model.

519. glucuronidation of losartan to losartan-M7/Losartan-N2-glucuronide in hepatocytes (MAR12770), EC 2.4.1.17
   UDP-glucuronate + Losartan → UDP + Losartan-N2-glucuronide / Losartan-M7  (endoplasmic reticulum)
   Genes: UGT2B7 or UGT2B17 or UGT1A9 or UGT1A1 or UGT1A8 or UGT1A10 or UGT1A3 or UGT1A7 or UGT1A4
   Evidence: PMID 16029066, 1352222, 18378273 Closed in the default model.

520. LSTNM7itr (MAR12964)
   Losartan-N2-glucuronide / Losartan-M7 [endoplasmic reticulum] → Losartan-N2-glucuronide / Losartan-M7 [cytosol] Closed in the default model.

521. reconversion of open acid form to lactone form of lovastatin (MAR12774)
   ATP + lovastatin-hydroxyacid form → AMP + PPi + lovastatin lactone form  (cytosol)
   Evidence: PMID 11560866, 7905377, 11950779 Closed in the default model.

522. conversion of pro-durg lovastatin to active hydroxyacid form in hepatocytes (MAR12775), EC 3.1.1.2
   H2O + lovastatin lactone form → H+ + lovastatin-hydroxyacid form  (cytosol)
   Genes: PON3
   Evidence: PMID 9929499, 15772423, 1929403

523. efflux of lovastatin acid by P-gp from the enterocytes into lumen (MAR12776), EC 3.6.3.44
   ATP [cytosol] + H2O [cytosol] + lovastatin-hydroxyacid form [cytosol] → ADP [cytosol] + H+ [cytosol] + Pi [cytosol] + lovastatin-hydroxyacid form [extracellular]
   Genes: ABCB1
   Evidence: PMID 20103563

524. LVSTACIDitr (MAR12967)
   lovastatin-hydroxyacid form [cytosol] → lovastatin-hydroxyacid form [endoplasmic reticulum] Closed in the default model.

525. hydroxylation of lovastatin-hydroxyacid form to 6-beta-hydroxy-lovastatin-acid form (MAR12777), EC 1.14.13.-, 1.14.14.1
   H+ + NADPH + O2 + lovastatin-hydroxyacid form → H2O + NADP+ + 6'-beta-hydroxy-lovastatin-acid form  (endoplasmic reticulum)
   Genes: CYP3A5 or CYP2C8 or CYP3A4
   Evidence: PMID 15998357 Closed in the default model.

526. 6HLVSTACIDitr (MAR12916)
   6'-beta-hydroxy-lovastatin-acid form [endoplasmic reticulum] → 6'-beta-hydroxy-lovastatin-acid form [cytosol] Closed in the default model.

527. hydroxylation of lovastatin-hydroxyacid form to 6-beta-hydroxy-lovastatin-acid form (MAR12778), EC 1.14.13.-, 1.14.14.1
   H+ + NADPH + O2 + lovastatin-hydroxyacid form → 2 H2O + NADP+ + 6'-exomethylene-lovastatin-acid form  (endoplasmic reticulum)
   Genes: CYP3A5 or CYP2C8 or CYP3A4
   Evidence: PMID 15998357 Closed in the default model.

528. 6MELVACIDitr (MAR12919)
   6'-exomethylene-lovastatin-acid form [endoplasmic reticulum] → 6'-exomethylene-lovastatin-acid form [cytosol] Closed in the default model.

529. efflux of lovastatin lactone by P-gp from the enterocytes into lumen (MAR12782), EC 3.6.3.44
   ATP [cytosol] + H2O [cytosol] + lovastatin lactone form [cytosol] → ADP [cytosol] + H+ [cytosol] + Pi [cytosol] + lovastatin lactone form [extracellular]
   Genes: ABCB1
   Evidence: PMID 20103563

530. uptake of lovastatin by enterocytes (MAR12783)
   lovastatin lactone form [extracellular] ⇌ lovastatin lactone form [cytosol]
   Evidence: PMID 16714062

531. LVSTitr (MAR12965)
   lovastatin lactone form [cytosol] → lovastatin lactone form [endoplasmic reticulum] Closed in the default model.

532. oxidation of lovastatin to 3-hydroxy-lovastatin in hepatocytes (MAR12779), EC 1.14.13.-, 1.14.14.1
   H+ + NADPH + O2 + lovastatin lactone form → H2O + NADP+ + 3''-hydroxy-lovastatin lactone form  (endoplasmic reticulum)
   Genes: CYP3A5 or CYP2C8 or CYP3A4
   Evidence: PMID 1929403, 15998357, 11029845 Closed in the default model.

533. 3HLVSTitr (MAR12893)
   3''-hydroxy-lovastatin lactone form [endoplasmic reticulum] → 3''-hydroxy-lovastatin lactone form [cytosol] Closed in the default model.

534. oxidation of lovastatin to 6-beta-hydroxy-lovastatin in hepatocytes (MAR12780), EC 1.14.13.-, 1.14.14.1
   H+ + NADPH + O2 + lovastatin lactone form → H2O + NADP+ + 6'-beta-hydroxy-lovastatin lactone form  (endoplasmic reticulum)
   Genes: CYP3A5 or CYP2C8 or CYP3A4
   Evidence: PMID 1929403, 15998357, 11029845 Closed in the default model.

535. 6HLVSTitr (MAR12915)
   6'-beta-hydroxy-lovastatin lactone form [endoplasmic reticulum] → 6'-beta-hydroxy-lovastatin lactone form [cytosol] Closed in the default model.

536. oxidation of lovastatin to 6-exomethylene-lovastatin in hepatocytes (MAR12781), EC 1.14.13.-, 1.14.14.1
   H+ + NADPH + O2 + lovastatin lactone form → 2 H2O + NADP+ + 6'-exomethylene-lovastatin lactone form  (endoplasmic reticulum)
   Genes: CYP3A5 or CYP2C8 or CYP3A4
   Evidence: PMID 1929403, 15998357, 11029845 Closed in the default model.

537. 6MELVSTitr (MAR12920)
   6'-exomethylene-lovastatin lactone form [endoplasmic reticulum] → 6'-exomethylene-lovastatin lactone form [cytosol] Closed in the default model.

538. efflux of midazolam-glucuronide into hepatic vein (MAR12784)
   Midazolam-glucuronide [cytosol] → Midazolam-glucuronide [extracellular]
   Evidence: PMID 18256203, 7199324 Closed in the default model.

539. uptake of midazolam by enterocytes (MAR12785)
   Midazolam [extracellular] ⇌ Midazolam [cytosol]
   Evidence: PMID 17498391

540. efflux of midazolam by P-gp from the enterocytes into lumen (MAR12786), EC 3.6.3.44
   ATP [cytosol] + H2O [cytosol] + Midazolam [cytosol] → ADP [cytosol] + H+ [cytosol] + Pi [cytosol] + Midazolam [extracellular]
   Genes: ABCB1
   Evidence: PMID 12751631

541. MDZitr (MAR12968)
   Midazolam [cytosol] → Midazolam [endoplasmic reticulum] Closed in the default model.

542. MDZGLChr (MAR12995)
   UDP-glucuronate + Midazolam → UDP + Midazolam-glucuronide  (endoplasmic reticulum) Closed in the default model.

543. MDZGLCitr (MAR12969)
   Midazolam-glucuronide [endoplasmic reticulum] → Midazolam-glucuronide [cytosol] Closed in the default model.

544. efflux of pitavastatin by BCRP from the enterocytes into lumen (MAR12811)
   ATP [cytosol] + H2O [cytosol] + pitavastatin [cytosol] → ADP [cytosol] + H+ [cytosol] + Pi [cytosol] + pitavastatin [extracellular]
   Genes: ABCG2 Closed in the default model.

545. uptake of pitavastatin by enterocytes (MAR12820)
   HCO3- [cytosol] + pitavastatin [extracellular] → HCO3- [extracellular] + pitavastatin [cytosol]
   Genes: SLCO1A2 or SLCO2B1 Closed in the default model.

546. efflux of pitavastatin from enterocytes into portal blood (MAR12819)
   pitavastatin [cytosol] → pitavastatin [extracellular]
   Evidence: PMID 17721009, 17657716, 17086094 Closed in the default model.

547. PTVSTitr (MAR13021)
   pitavastatin [cytosol] → pitavastatin [endoplasmic reticulum] Closed in the default model.

548. glucuronidation of pitavastatin in hepatocytes (MAR12812), EC 2.4.1.17
   2 UDP-glucuronate + pitavastatin → 2 UDP + pitavastatin-glucuronide  (endoplasmic reticulum)
   Genes: UGT1A6 or UGT2B7 or UGT1A1 or UGT1A3 or UGT1A4
   Evidence: PMID 12519692, 15801541, 11950779 Closed in the default model.

549. spontaneous conversion of glucuronide to lactone form of pitavastatin in hepatocytes (MAR12813)
   pitavastatin-glucuronide → 2 glucuronate + pitavastatin-lactone  (endoplasmic reticulum)
   Evidence: PMID 12519692, 15801541, 11950779 Closed in the default model.

550. hydrolysis of latone to free acid form of pitavastatin in hepatocytes (MAR12818), EC 3.1.1.2
   2 H2O + pitavastatin-lactone → 2 H+ + pitavastatin  (endoplasmic reticulum)
   Genes: PON3
   Evidence: PMID 12519692, 15801541, 11950779 Closed in the default model.

551. oxidation of pitavastatin to pitavastatin-M13 in hepatocytes (MAR12815), EC 1.14.13.-, 1.14.14.1
   H+ + NADPH + 2 O2 + pitavastatin → H2O2 + NADP+ + pitavastatin-M13  (endoplasmic reticulum)
   Genes: CYP2C9 or CYP2C8
   Evidence: PMID 12519692, 10077432 Closed in the default model.

552. PTVSTM13itr (MAR12975)
   pitavastatin-M13 [endoplasmic reticulum] → pitavastatin-M13 [cytosol] Closed in the default model.

553. PTVSTM13te (MAR12976)
   pitavastatin-M13 [cytosol] → pitavastatin-M13 [extracellular] Closed in the default model.

554. oxidation of pitavastatin to pitavastatin-M3 in hepatocytes (MAR12817), EC 1.14.13.-
   O2 + pitavastatin → 2 H2O + pitavastatin-M3  (endoplasmic reticulum)
   Genes: CYP3A4
   Evidence: PMID 12519692, 10077432 Closed in the default model.

555. PTVSTLACitr (MAR12974)
   pitavastatin-lactone [endoplasmic reticulum] → pitavastatin-lactone [cytosol] Closed in the default model.

556. exit of pravastatin-lactone into hepatic vein (MAR12814)
   pitavastatin-lactone [cytosol] → pitavastatin-lactone [extracellular]
   Evidence: PMID 12519692, 22356292 Closed in the default model.

557. pravastatin efflux into lumen for excretion into feces (MAR12821)
   ATP [cytosol] + H2O [cytosol] + pravastatin [cytosol] → ADP [cytosol] + H+ [cytosol] + Pi [cytosol] + pravastatin [extracellular]
   Genes: ABCC2 or ABCG2
   Evidence: PMID 17177112 Closed in the default model.

558. uptake of pravastatin by enterocytes via proton coupled mechanism (MAR12825)
   H+ [extracellular] + pravastatin [extracellular] → H+ [cytosol] + pravastatin [cytosol]
   Evidence: PMID 11192473, 1680649, 11192473 Closed in the default model.

559. pravastatin exit into portal blood (MAR12827)
   pravastatin [cytosol] ⇌ pravastatin [extracellular]
   Evidence: PMID 11192473

560. uptake of pravastatin by enterocytes (MAR12826)
   HCO3- [cytosol] + pravastatin [extracellular] → HCO3- [extracellular] + pravastatin [cytosol]
   Genes: SLCO2B1
   Evidence: PMID 12724351 Closed in the default model.

561. PVSitr (MAR12979)
   pravastatin [cytosol] ⇌ pravastatin [endoplasmic reticulum]

562. glucuronidation of pravastatin in hepatocytes (MAR12822)
   UDP-glucuronate + pravastatin → H+ + UDP + pravastatin glucuronide  (endoplasmic reticulum)
   Evidence: PMID 1680649, 11950779 Closed in the default model.

563. PVSGLUCitr (MAR12980)
   pravastatin glucuronide [endoplasmic reticulum] → pravastatin glucuronide [cytosol] Closed in the default model.

564. efflux of pravastatin glucuronide into bile (MAR12823)
   ATP [cytosol] + H2O [cytosol] + pravastatin glucuronide [cytosol] → ADP [cytosol] + H+ [cytosol] + Pi [cytosol] + pravastatin glucuronide [extracellular]
   Genes: ABCC2 or ABCB11 or ABCG2
   Evidence: PMID 16714062, 17177112 Closed in the default model.

565. exit of pravastatin glucuronide into hepatic vein (MAR12824)
   pravastatin glucuronide [cytosol] → pravastatin glucuronide [extracellular]
   Evidence: PMID 1680649, 11192473, 9804052, 16714062, 18563955 Closed in the default model.

566. formation of triol metabolite of pravastatin in hepatocytes (MAR12869), EC 1.14.13.-
   2 H+ + 2 NADPH + 2 O2 + pravastatin → H2O2 + 2 NADP+ + triol metabolite of pravastatin  (endoplasmic reticulum)
   Genes: CYP3A4
   Evidence: PMID 9929499, 1680649, 9804052, 11192474 Closed in the default model.

567. TRIPVSitr (MAR13019)
   triol metabolite of pravastatin [endoplasmic reticulum] → triol metabolite of pravastatin [cytosol] Closed in the default model.

568. efflux of triol metabolite of pravastatin into bile (MAR12870)
   ATP [cytosol] + H2O [cytosol] + triol metabolite of pravastatin [cytosol] → ADP [cytosol] + H+ [cytosol] + Pi [cytosol] + triol metabolite of pravastatin [extracellular]
   Genes: ABCC2 or ABCB11 or ABCG2
   Evidence: PMID 16714062, 17177112 Closed in the default model.

569. exit of triol metabolite of pravastatin into hepatic vein (MAR12871)
   triol metabolite of pravastatin [cytosol] → triol metabolite of pravastatin [extracellular]
   Evidence: PMID 1680649, 11192473, 9804052, 16714062, 18563955 Closed in the default model.

570. uptake of tacrolimus by enterocytes (MAR12851)
   Tacrolimus [extracellular] ⇌ Tacrolimus [cytosol]
   Evidence: PMID 12676880

571. efflux of tacrolimus into intestinal lumen by P-gp (MAR12852)
   ATP [cytosol] + H2O [cytosol] + Tacrolimus [cytosol] → ADP [cytosol] + H+ [cytosol] + Pi [cytosol] + Tacrolimus [extracellular]
   Genes: ABCB1

572. TACRitr (MAR12982)
   Tacrolimus [cytosol] → Tacrolimus [endoplasmic reticulum] Closed in the default model.